One subsystem of Path2Models BMID000000140813, a genome-scale metabolic model of Thermotoga thermarum DSM 5069: 1 reaction and 4 genes.
The model assigns no subsystems; reactions are grouped by the KEGG pathway of their KEGG reaction, so a group may be only a fragment of its pathway. Arrows are two-way because the pipeline did not curate directions.

1. L-tyrosine:2-oxoglutarate aminotransferase, EC 2.6.1.1, 2.6.1.5, 2.6.1.57, 2.6.1.9
   2-oxoglutarate + L-tyrosine zwitterion <=> 3-(4-hydroxyphenyl)pyruvate + L-glutamate  (intracellular)
   Genes: Theth_0874 or Theth_1270 or Theth_1025 or Theth_1731
   KEGG R00734

Subsystem: Novobiocin biosynthesis